One subsystem of KBase model GCF_000317495.1, a genome-scale metabolic model of Crinalium epipsammum PCC 9333: 10 reactions and 11 genes.
The model file names no subsystems; reactions are grouped by the subsystem or pathway that their identifiers have in BiGG, VMH, KEGG or MetaCyc, so a group may be only a fragment of its pathway.

- H2O + Maltose → 2 D-Glucose in the cytosol. maltose glucohydrolase (EC 3.2.1.20), encoded by CRI9333_RS07195 or (CRI9333_RS02565 and CRI9333_RS19585 and CRI9333_RS24555).
- Maltose + Maltotetraose ⇌ D-Glucose + Maltopentaose in the cytosol. Amylomaltase (maltotetraose) (EC 2.4.1.25, 2.4.1.8, 3.2.1.20), encoded by CRI9333_RS20320.
- Phosphate + TRHL ⇌ D-Glucose + beta-D-Glucose 1-phosphate in the cytosol. alpha,alpha-Trehalose:orthophosphate beta-D-glucosyltransferase (EC 2.4.1.64), encoded by CRI9333_RS06380.
- Phosphate + Maltose ⇌ D-Glucose + beta-D-Glucose 1-phosphate in the cytosol. Maltose:phosphate 1-beta-D-glucosyltransferase (EC 2.4.1.8), encoded by CRI9333_RS06380.
- Maltose + Maltopentaose ⇌ D-Glucose + Maltohexaose in the cytosol. Amylomaltase (maltopentaose) (EC 2.4.1.25, 2.4.1.8, 3.2.1.20), encoded by CRI9333_RS20320.
- Maltose + Amylotriose ⇌ D-Glucose + Maltotetraose in the cytosol. Amylomaltase (maltotriose) (EC 2.4.1.25, 2.4.1.8, 3.2.1.20), encoded by CRI9333_RS20320.
- beta-D-Glucose 1-phosphate ⇌ beta-D-Glucose 6-phosphate in the cytosol. beta-D-Glucose 1-phosphate 1,6-phosphomutase (EC 5.4.2.6), encoded by CRI9333_RS20935.
- Maltose ⇌ TRHL in the cytosol. Maltose alpha-D-glucosylmutase (EC 5.4.99.16), encoded by CRI9333_RS19910 and CRI9333_RS19725.
- ATP + Glucose-1-phosphate ⇌ PPi + ADPglucose in the cytosol. ATP:alpha-D-glucose-1-phosphate adenylyltransferase (EC 2.7.7.27), encoded by CRI9333_RS00775.
- CTP + Glucose-1-phosphate ⇌ PPi + CDP-glucose in the cytosol. CTP:alpha-D-glucose-1-phosphate cytidylyltransferase (EC 2.7.7.33), encoded by CRI9333_RS16655.

Subsystem: Starch and sucrose metabolism